AGORA2 Bacillus cereus MC67: Pyrimidine synthesis
Organism: Bacillus cereus MC67
21 reactions and 21 genes.

- 2 ATP + L-glutamine + H2O + Bicarbonate => 2 ADP + Carbamoyl phosphate + L-glutamate + 2 H+ + phosphate in the cytosol. Carbamoyl-Phosphate Synthase (Glutamine-Hydrolysing) (EC 6.3.5.5), encoded by 1053219.3.3831_4.peg or 1053219.3.3832_1.peg.
- L-aspartate + Carbamoyl phosphate => N-Carbamoyl-L-aspartate + H+ + phosphate in the cytosol. aspartate carbamoyltransferase (EC 2.1.3.2), encoded by 1053219.3.3829_5.peg.
- (S)-dihydroorotate + H2O <=> N-Carbamoyl-L-aspartate + H+ in the cytosol. Dihydroorotase (EC 3.5.2.3), encoded by 1053219.3.3830_6.peg.
- ATP + L-glutamine + H2O + UTP => ADP + CTP + L-glutamate + 2 H+ + phosphate in the cytosol. CTP Synthase (Glutamine) (EC 6.3.4.2), encoded by 1053219.3.2395_19.peg.
- Orotate + 5-Phospho-alpha-D-ribose 1-diphosphate => Orotidine 5-phosphate + Diphosphate in the cytosol. Orotidine-5-phosphate pyrophosphate phosphoribosyltransferase (EC 2.4.2.10), encoded by 1053219.3.3836_13.peg.
- H+ + Orotidine 5-phosphate => CO2 + UMP in the cytosol. Orotidine-5-Phosphate Decarboxylase (EC 4.1.1.23), encoded by 1053219.3.3835_14.peg.
- ATP + Uridine => ADP + H+ + UMP in the cytosol. Uridine Kinase (ATP:Uridine) (EC 2.7.1.213, 2.7.1.48), encoded by II3_RS16305 or (WP_002161281.1 or II3_RS22755 or WP_002161344.1 or II3_RS22400 or WP_002015274.1).
- Cytidine + dCTP => CMP + dCDP + H+ in the cytosol. cytidine kinase (dCTP:Cytidine) (EC 2.7.1.48), encoded by II3_RS16305.
- Cytidine + dUTP => CMP + dUDP + H+ in the cytosol. cytidine kinase (dUTP:Cytidine) (EC 2.7.1.48), encoded by II3_RS16305.
- Cytidine + dATP => CMP + dADP + H+ in the cytosol. cytidine kinase (dATP:Cytidine) (EC 2.7.1.48), encoded by II3_RS16305.
- Cytidine + dGTP => CMP + dGDP + H+ in the cytosol. cytidine kinase (dGTP:Cytidine) (EC 2.7.1.48), encoded by II3_RS16305.
- Cytidine + dTTP => CMP + dTDP + H+ in the cytosol. cytidine kinase (dTTP:Cytidine) (EC 2.7.1.48), encoded by II3_RS16305.
- GTP + Uridine => GDP + H+ + UMP in the cytosol. uridine kinase (GTP:Uridine) (EC 2.7.1.48), encoded by II3_RS16305 or (II3_RS22755 or WP_002161281.1 or WP_002161344.1 or II3_RS22400 or WP_002015274.1).
- ITP(3-) + Uridine => H+ + IDP(3-) + UMP in the cytosol. uridine kinase (ITP:Uridine) (EC 2.7.1.48), encoded by II3_RS16305 or (WP_002161344.1 or II3_RS22755 or WP_002161281.1 or WP_002015274.1 or II3_RS22400).
- Uridine + UTP => H+ + UDP + UMP in the cytosol. uridine kinase (UTP:Uridine) (EC 2.7.1.48), encoded by II3_RS16305.
- dCTP + Uridine => dCDP + H+ + UMP in the cytosol. uridine kinase (dCTP:Uridine) (EC 2.7.1.48), encoded by II3_RS16305.
- dUTP + Uridine => dUDP + H+ + UMP in the cytosol. uridine kinase (dUTP:Uridine) (EC 2.7.1.48), encoded by II3_RS16305.
- dATP + Uridine => dADP + H+ + UMP in the cytosol. uridine kinase (dATP:Uridine) (EC 2.7.1.48), encoded by II3_RS16305.
- dGTP + Uridine => dGDP + H+ + UMP in the cytosol. uridine kinase (dGTP:Uridine) (EC 2.7.1.48), encoded by II3_RS16305.
- dTTP + Uridine => dTDP + H+ + UMP in the cytosol. uridine kinase (dTTP:Uridine) (EC 2.7.1.48), encoded by II3_RS16305.
- alpha-D-Ribose 5-phosphate + uracil <=> H2O + Pseudouridine 5-phosphate in the cytosol. yUMP synthetase (EC 4.2.1.70), encoded by ((II3_RS10305 or II3_RS08855 or II3_RS15480) and II3_RS19200) or (unknown gene and II3_RS18785 and unknown gene and II3_RS14735 and (WP_002064494.1 or II3_RS04170) and unknown gene).

Genes: 1053219.3.3829_5.peg, 1053219.3.3831_4.peg, 1053219.3.3832_1.peg, 1053219.3.2395_19.peg, 1053219.3.3830_6.peg, 1053219.3.3835_14.peg, 1053219.3.3836_13.peg, II3_RS16305, WP_002161281.1, II3_RS22755, WP_002161344.1, II3_RS22400, WP_002015274.1, II3_RS10305, II3_RS08855, II3_RS15480, II3_RS19200, II3_RS18785, II3_RS14735, WP_002064494.1, II3_RS04170